A KEGG organism pathway
Organism: Marinobacter nauticus VT8 (Prokaryotes > Bacteria > other Gammaproteobacteria > Marinobacter)
Projected from a reference pathway through KEGG orthologs, so not all of it need apply to this organism.

Reactions:
- 2-Hydroxymuconate <=> gamma-Oxalocrotonate (R03966, EC 5.3.2.6). Catalysed by 4-oxalocrotonate tautomerase: Maqu_3903.
- 2-Hydroxy-5-methyl-cis,cis-muconate <=> 2-Oxo-5-methyl-cis-muconate (R05389, EC 5.3.2.6). Catalysed by 4-oxalocrotonate tautomerase: Maqu_3903.
- trans-Cinnamate => cis-3-(3-Carboxyethenyl)-3,5-cyclohexadiene-1,2-diol. trans-Cinnamate + Oxygen + NADH + H+ <=> cis-3-(3-Carboxyethenyl)-3,5-cyclohexadiene-1,2-diol + NAD+ (R06783, EC 1.14.12.19). Catalysed by 3-phenylpropionate/trans-cinnamate dioxygenase ferredoxin reductase component: Maqu_0601.
- Phenol => 4-Hydroxybenzoate. 4-Hydroxybenzoate <=> Phenol + CO2 (R01238, EC 4.1.1.61). Catalysed by flavin prenyltransferase: Maqu_2400.
- Phenylpropanoate => cis-3-(Carboxy-ethyl)-3,5-cyclo-hexadiene-1,2-diol. Phenylpropanoate + Oxygen + NADH + H+ <=> cis-3-(Carboxy-ethyl)-3,5-cyclo-hexadiene-1,2-diol + NAD+ (R06782, EC 1.14.12.19). Catalysed by 3-phenylpropionate/trans-cinnamate dioxygenase ferredoxin reductase component: Maqu_0601.
- 1-Hydroxymethylnaphthalene => 1-Naphthaldehyde. 1-Hydroxymethylnaphthalene + NAD+ <=> 1-Naphthaldehyde + NADH + H+ (R06917, EC 1.1.1.1). Catalysed by S-(hydroxymethyl)glutathione dehydrogenase / alcohol dehydrogenase: Maqu_0321, Maqu_2251.
- (2-Naphthyl)methanol => 2-Naphthaldehyde. (2-Naphthyl)methanol + NAD+ <=> 2-Naphthaldehyde + NADH + H+ (R06927, EC 1.1.1.1). Catalysed by S-(hydroxymethyl)glutathione dehydrogenase / alcohol dehydrogenase: Maqu_0321, Maqu_2251.

Name of this pathway: Degradation of aromatic compounds - Marinobacter nauticus VT8
KEGG pathway maq01220
Class: Pathway map

Microorganisms are known to be capable of degrading diverse chemical substances including man-made chemicals in the environment that are mostly aromatic compounds. This diagram illustrates combination patterns of reaction modules for biodegradation of aromatic compounds, consisting of three main types of ring dihydroxylation modules, followed by meta- or ortho-cleavage modules, together with an optional preprocessing module for converting methyl group to carboxyl group on the aromatic ring.
